One subsystem of Recon4_OVCA (SysBioChalmers/EnzymeConstrained_humanModels), a genome-scale metabolic model of Homo sapiens: 446 reactions and 70 genes (part 2 of 3).

153. Fatty Acid Beta Oxidation (C16:3->C16:4), Mitochondrial
   FAD + 4,7,10-Hexadecatrienoyl Coenzyme A => FADH2 + 2,4,7,10-Hexadecatetraenoyl Coenzyme A  (mitochondria)
   Genes: ACADVL

154. Fatty Acid Beta Oxidation (C16:4->C16:3), Mitochondrial
   H+ + NADPH + 2,4,7,10-Hexadecatetraenoyl Coenzyme A => NADP+ + 3,7,10-Hexadecatrienoyl Coenzyme A  (mitochondria)
   Genes: DECR1
   Evidence: PMID 7818482

155. Isomerization (C16:3), Mitochondrial
   3,7,10-Hexadecatrienoyl Coenzyme A => 2,7,10-Hexadecatrienoyl Coenzyme A  (mitochondria)
   Genes: ECI1

156. Fatty Acid Beta Oxidation (C16:3->C14:2), Mitochondrial
   CoA + H2O + NAD+ + 2,7,10-Hexadecatrienoyl Coenzyme A => acetyl-CoA + H+ + NADH + 5,8-Tetradecadienoyl Coenzyme A  (mitochondria)
   Genes: HADHA or HADHB
   Evidence: PMID 20195903, 20490924

157. Fatty Acid Beta Oxidation (C14:2->C12:2), Mitochondrial
   CoA + FAD + H2O + NAD+ + 5,8-Tetradecadienoyl Coenzyme A => acetyl-CoA + FADH2 + H+ + NADH + 3,6-Dodecadienoyl Coenzyme A  (mitochondria)
   Genes: ACADVL or HADHA or HADHB
   Evidence: PMID 20195903, 20490924

158. Isomerization (C12:2), Mitochondrial
   3,6-Dodecadienoyl Coenzyme A => 2,6-Dodecadienoyl Coenzyme A  (mitochondria)
   Genes: ECI1

159. Fatty Acid Beta Oxidation (C12:2->C10:1), Mitochondrial
   CoA + H2O + NAD+ + 2,6-Dodecadienoyl Coenzyme A => 4-cis-decenoyl-CoA + acetyl-CoA + H+ + NADH  (mitochondria)
   Genes: ECHS1 or HADH or ACAA2
   Evidence: PMID 20195903, 20490924

160. Acyl Coenzyme A Oxidase, EC 1.3.3.6
   4-cis-decenoyl-CoA + O2 => 2-trans-4-cis-decadienoyl-CoA + H2O2  (mitochondria)
   Genes: ACOX1
   Evidence: PMID 11356164, 7775433

161. Reduction (C10:2->C10:1), Mitochondrial
   2-trans-4-cis-decadienoyl-CoA + H+ + NADPH => NADP+ + trans-3-decenoyl-CoA  (mitochondria)
   Genes: DECR1
   Evidence: PMID 7818482

162. Beta Oxidation Fatty Acid, EC 4.2.1.74
   (8Z,11Z,14Z,17Z)-eicosatetraenoyl-CoA + CoA + FAD + H2O + NAD+ => (6Z,9Z,12Z,15Z)-octadecatetraenoyl-CoA + acetyl-CoA + FADH2 + H+ + NADH  (mitochondria)
   Genes: ACADM or ACADS

163. Beta Oxidation of Fatty Acid, EC 4.2.1.74
   (4Z,7Z,10Z,13Z,16Z)-docosapentaenoyl-CoA + 2 CoA + 2 H2O + 2 NAD+ => 2 acetyl-CoA + gamma-linolenoyl-CoA + 2 H+ + 2 NADH  (mitochondria)
   Genes: ACADM or ACADS

164. Beta Oxidation of Long Chain Fatty Acid, EC 4.2.1.74
   (4Z,7Z,10Z,13Z,16Z)-docosapentaenoyl-CoA + CoA + H2O + NAD+ + O2 => (5Z,8Z,11Z,14Z,17Z)-eicosapentaenoyl-CoA + acetyl-CoA + H+ + H2O2 + NADH  (mitochondria)
   Genes: ACADM or ACADS

165. Beta Oxidation of Fatty Acid, EC 4.2.1.74
   (5Z,8Z,11Z,14Z,17Z)-eicosapentaenoyl-CoA + CoA + H2O + NAD+ => (6Z,9Z,12Z,15Z)-octadecatetraenoyl-CoA + acetyl-CoA + H+ + NADH  (mitochondria)
   Genes: ACADM or ACADS

166. Beta Oxidation of Long Chain Fatty Acid, EC 4.2.1.74
   (4Z,7Z,10Z,13Z,16Z,19Z)-docosahexaenoyl-CoA + CoA + H2O + NAD+ => (5Z,8Z,11Z,14Z,17Z)-eicosapentaenoyl-CoA + acetyl-CoA + H+ + NADH  (mitochondria)
   Genes: ACADM or ACADS
   Evidence: PMID 2565344, 3035565

167. Beta Oxidation of Long Chain Fatty Acid, EC 4.2.1.74
   (15Z)-tetracosenoyl-CoA + 3 CoA + 3 H2O + 3 NAD+ + 3 O2 => 3 acetyl-CoA + 3 H+ + 3 H2O2 + 3 NADH + oleoyl-CoA  (peroxisome)
   Genes: ACAA1 or EHHADH or HSD17B4 or ACOX1

168. Acetyl Coenzyme A C-Acyltransferase, EC 2.3.1.16
   3-oxo-(6Z,9Z,12Z)-octadecatrienoyl-CoA + CoA <=> (4Z,7Z,10Z)-hexadecatrienoyl-CoA + acetyl-CoA  (peroxisome)
   Genes: ACAA1
   Evidence: PMID 10407780, 7775433

169. Acetyl Coenzyme A C-Acyltransferase, EC 2.3.1.16
   3-oxo-all-cis-6,9,12,15,18-tetracosapentaenoyl-CoA + CoA + 2 H+ <=> acetyl-CoA + (7Z,10Z,13Z,16Z)-docosatetraenoyl-CoA  (peroxisome)
   Genes: ACAA1
   Evidence: PMID 11734209

170. Beta Oxidation of Long Chain Fatty Acid, EC 4.2.1.74
   CoA + H2O + NAD+ + O2 + (7Z,10Z,13Z,16Z)-docosatetraenoyl-CoA => acetyl-CoA + arachidonyl-CoA + H+ + H2O2 + NADH  (peroxisome)
   Genes: ACAA1 or EHHADH or HSD17B4 or ACOX1

171. Palmitoyl Coenzyme A:L-Carnitine O-Palmitoyltransferase, EC 2.3.1.21
   arachidonyl-CoA + L-carnitine => CoA + arachidonyl-carnitine  (peroxisome)
   Genes: CPT1A or CPT2
   Evidence: PMID 1735445, 1988962, 2355017, 6361812, 7892212

172. Beta Oxidation of Long Chain Fatty Acid, EC 4.2.1.74
   (9Z,12Z,15Z,18Z)-tetracosatetraenoyl-CoA + CoA + H2O + NAD+ + O2 => acetyl-CoA + H+ + H2O2 + NADH + (7Z,10Z,13Z,16Z)-docosatetraenoyl-CoA  (peroxisome)
   Genes: ACAA1 or EHHADH or HSD17B4 or ACOX1

173. Beta Oxidation of Long Chain Fatty Acid, EC 4.2.1.74
   (9Z,12Z,15Z,18Z,21Z)-tetracosapentaenoyl-CoA + CoA + H2O + NAD+ + O2 => acetyl-CoA + H+ + H2O2 + NADH + (7Z,10Z,13Z,16Z,19Z)-docosapentaenoyl-CoA  (peroxisome)
   Genes: ACAA1 or EHHADH or HSD17B4 or ACOX1

174. Beta Oxidation of Long Chain Fatty Acid, EC 4.2.1.74
   (6Z,9Z,12Z,15Z,18Z)-tetracosapentaenoyl-CoA + CoA + H2O + NAD+ + O2 => (4Z,7Z,10Z,13Z,16Z)-docosapentaenoyl-CoA + acetyl-CoA + H+ + H2O2 + NADH  (peroxisome)
   Genes: ACAA1 or EHHADH or HSD17B4 or ACOX1

175. Beta Oxidation of Long Chain Fatty Acid, EC 4.2.1.74
   (4Z,7Z,10Z,13Z,16Z)-docosapentaenoyl-CoA + 2 CoA + 2 H2O + 2 NAD+ => 2 acetyl-CoA + gamma-linolenoyl-CoA + 2 H+ + 2 NADH  (peroxisome)
   Genes: ACAA1 or EHHADH or HSD17B4 or ACOX1

176. Beta Oxidation of Long Chain Fatty Acid, EC 4.2.1.74
   5 CoA + gamma-linolenoyl-CoA + 5 H2O + 5 NAD+ + 2 O2 => 5 acetyl-CoA + 5 H+ + 2 H2O2 + 5 NADH + octanoyl-CoA  (peroxisome)
   Genes: ACAA1 or EHHADH or HSD17B4 or ACOX1

177. Octanoyl Coenzyme A:L-Carnitine O-Octanoyltransferase, EC 2.3.1.137
   L-carnitine + octanoyl-CoA => CoA + L-octanoylcarnitine  (peroxisome)
   Genes: CROT
   Evidence: PMID 1735445, 1988962, 2355017, 6361812, 7892212

178. Fatty Acid Beta Oxidation (C8->C6), Peroxisomal
   CoA + H2O + NAD+ + O2 + octanoyl-CoA => acetyl-CoA + H+ + H2O2 + hexanoyl-CoA + NADH  (peroxisome)
   Genes: ACAA1 or EHHADH or HSD17B4 or ACOX1
   Evidence: PMID 11411544

179. Fatty Acid Beta Oxidation (C6->C4), Peroxisomal
   CoA + H2O + hexanoyl-CoA + NAD+ + O2 => acetyl-CoA + butyryl-CoA + H+ + H2O2 + NADH  (peroxisome)
   Genes: ACAA1 or EHHADH or HSD17B4 or ACOX1
   Evidence: PMID 11356164

180. Beta Oxidation of Long Chain Fatty Acid, EC 4.2.1.74
   (4Z,7Z,10Z,13Z,16Z)-docosapentaenoyl-CoA + CoA + H2O + NAD+ + O2 => acetyl-CoA + H+ + H2O2 + NADH + (5Z,8Z,11Z,14Z,17Z)-eicosapentaenoyl-CoA  (peroxisome)
   Genes: ACAA1 or EHHADH or HSD17B4 or ACOX1

181. Beta Oxidation of Long Chain Fatty Acid, EC 4.2.1.74
   CoA + H2O + NAD+ + (5Z,8Z,11Z,14Z,17Z)-eicosapentaenoyl-CoA => acetyl-CoA + H+ + NADH + (6Z,9Z,12Z,15Z)-octadecatetraenoyl-CoA  (peroxisome)
   Genes: ACAA1 or EHHADH or HSD17B4 or ACOX1

182. Beta Oxidation of Long Chain Fatty Acid, EC 4.2.1.74
   5 CoA + 5 H2O + 5 NAD+ + O2 + (6Z,9Z,12Z,15Z)-octadecatetraenoyl-CoA => 5 acetyl-CoA + 5 H+ + H2O2 + 5 NADH + octanoyl-CoA  (peroxisome)
   Genes: ACAA1 or EHHADH or HSD17B4 or ACOX1

183. Fatty Acid Beta Oxidation (C18:4->C16:4), Peroxisomal
   CoA + H2O + NAD+ + O2 + (6Z,9Z,12Z,15Z)-octadecatetraenoyl-CoA => acetyl-CoA + H+ + H2O2 + NADH + 4,7,10,13-Hexadecatetraenoyl Coenzyme A  (peroxisome)
   Genes: ACAA1 or EHHADH or HSD17B4 or ACOX1
   Evidence: PMID 20558530

184. Fatty Acid Beta Oxidation (C16:4->C16:5), Peroxisomal
   O2 + 4,7,10,13-Hexadecatetraenoyl Coenzyme A => H2O2 + 2,4,7,10,13-Hexadecapentaenoyl Coenzyme A  (peroxisome)
   Genes: ACOX1
   Evidence: PMID 18536048, 17458872

185. Fatty Acid Beta Oxidation (C16:5->C16:4), Peroxisomal
   H+ + NADPH + 2,4,7,10,13-Hexadecapentaenoyl Coenzyme A => NADP+ + 3,7,10,13-Hexadecatetraenoyl Coenzyme A  (peroxisome)
   Genes: DECR2
   Evidence: PMID 11514237

186. Isomerization (C16:4), Peroxisomal
   3,7,10,13-Hexadecatetraenoyl Coenzyme A => 2,7,10,13-Hexadecatetraenoyl Coenzyme A  (peroxisome)
   Genes: EHHADH or ECI2
   Evidence: PMID 2303409, 10419495

187. Fatty Acid Beta Oxidation (C16:4->C14:3), Peroxisomal
   CoA + H2O + NAD+ + 2,7,10,13-Hexadecatetraenoyl Coenzyme A => acetyl-CoA + H+ + NADH + 5,8,11-Tetradecatrienoyl Coenzyme A  (peroxisome)
   Genes: ACAA1 or EHHADH or HSD17B4
   Evidence: PMID 7876265, 20558530

188. Fatty Acid Beta Oxidation (C14:3->C12:3), Peroxisomal
   CoA + H2O + NAD+ + O2 + 5,8,11-Tetradecatrienoyl Coenzyme A => acetyl-CoA + H+ + H2O2 + NADH + 3,6,9-Dodecatrienoyl Coenzyme A  (peroxisome)
   Genes: ACAA1 or EHHADH or HSD17B4 or ACOX1
   Evidence: PMID 20558530

189. Isomerization (C12:3), Peroxisomal
   3,6,9-Dodecatrienoyl Coenzyme A => 2,6,9-Dodecatrienoyl Coenzyme A  (peroxisome)
   Genes: EHHADH or ECI2
   Evidence: PMID 2303409, 10419495

190. Fatty Acid Beta Oxidation (C12:3->C10:2), Peroxisomal
   CoA + H2O + NAD+ + 2,6,9-Dodecatrienoyl Coenzyme A => acetyl-CoA + H+ + NADH + 4,7-Decadienoyl Coenzyme A  (peroxisome)
   Genes: ACAA1 or EHHADH or HSD17B4
   Evidence: PMID 20558530, 20064629

191. Fatty Acid Beta Oxidation (C10:2->C10:3), Peroxisomal
   O2 + 4,7-Decadienoyl Coenzyme A => H2O2 + 2,4,7-Decatrienoyl Coenzyme A  (peroxisome)
   Genes: ACOX1
   Evidence: PMID 18536048, 17458872

192. Fatty Acid Beta Oxidation (C10:3->C10:2), Peroxisomal
   H+ + NADPH + 2,4,7-Decatrienoyl Coenzyme A => NADP+ + 3,7-Decadienoyl Coenzyme A  (peroxisome)
   Genes: DECR2
   Evidence: PMID 11514237

193. Isomerization (C10:2), Peroxisomal
   3,7-Decadienoyl Coenzyme A => 2,7-Decadienoyl Coenzyme A  (peroxisome)
   Genes: EHHADH or ECI2
   Evidence: PMID 2303409, 10419495

194. Fatty Acid Beta Oxidation (C10:2->C8:1), Peroxisomal
   CoA + H2O + NAD+ + 2,7-Decadienoyl Coenzyme A => acetyl-CoA + H+ + NADH + 5-Octenoyl Coenzyme A  (peroxisome)
   Genes: ACAA1 or EHHADH or HSD17B4
   Evidence: PMID 20558530

195. Fatty Acid Beta Oxidation (C8:1->C6:1), Peroxisomal
   CoA + H2O + NAD+ + O2 + 5-Octenoyl Coenzyme A => acetyl-CoA + H+ + H2O2 + NADH + 3-Hexenoyl Coenzyme A  (peroxisome)
   Genes: ACAA1 or EHHADH or HSD17B4 or ACOX1
   Evidence: PMID 20558530

196. Isomerization (C6:1), Peroxisomal
   3-Hexenoyl Coenzyme A => (2E)-hexenoyl-CoA  (peroxisome)
   Genes: EHHADH or ECI2
   Evidence: PMID 2303409, 10419495

197. Fatty Acid Beta Oxidation (C6:1->C4:0), Peroxisomal
   (2E)-hexenoyl-CoA + CoA + H2O + NAD+ => acetyl-CoA + butyryl-CoA + H+ + NADH  (peroxisome)
   Genes: ACAA1 or EHHADH or HSD17B4
   Evidence: PMID 20064629

198. Fatty Acid Beta Oxidation (C22:5->C22:6), Peroxisomal
   (4Z,7Z,10Z,13Z,16Z)-docosapentaenoyl-CoA + O2 => H2O2 + 2,4,7,10,13,16-Docosahexenoyl Coenzyme A  (peroxisome)
   Genes: ACOX1
   Evidence: PMID 18536048, 17458872

199. Fatty Acid Beta Oxidation (C22:6->C22:5), Peroxisomal
   H+ + NADPH + 2,4,7,10,13,16-Docosahexenoyl Coenzyme A => NADP+ + 3,7,10,13,16-Docosapentenoyl Coenzyme A  (peroxisome)
   Genes: DECR2
   Evidence: PMID 11514237

200. Isomerization (C22:5), Peroxisomal
   3,7,10,13,16-Docosapentenoyl Coenzyme A => 2,7,10,13,16-Docosapentenoyl Coenzyme A  (peroxisome)
   Genes: EHHADH or ECI2
   Evidence: PMID 2303409, 10419495

201. Fatty Acid Beta Oxidation (C22:5->C20:4), Peroxisomal
   CoA + H2O + NAD+ + 2,7,10,13,16-Docosapentenoyl Coenzyme A => acetyl-CoA + H+ + NADH + 5,8,11,14-Eicosatetraenoyl Coenzyme A  (peroxisome)
   Genes: ACAA1 or EHHADH or HSD17B4
   Evidence: PMID 20064629

202. Fatty Acid Beta Oxidation (C20:4->C20:5), Peroxisomal
   O2 + 5,8,11,14-Eicosatetraenoyl Coenzyme A => H2O2 + 2,5,8,11,14-Eicosapentaenoyl Coenzyme A  (peroxisome)
   Genes: ACOX1
   Evidence: PMID 18536048, 17458872

203. Fatty Acid Beta Oxidation (C20:5->C18:4), Peroxisomal
   CoA + H2O + NAD+ + 2,5,8,11,14-Eicosapentaenoyl Coenzyme A => acetyl-CoA + H+ + NADH + 3,6,9,12-Octadecatetraenoyl Coenzyme A  (peroxisome)
   Genes: ACAA1 or EHHADH or HSD17B4
   Evidence: PMID 20064629

204. Isomerization (C18:4), Peroxisomal
   3,6,9,12-Octadecatetraenoyl Coenzyme A => 2,6,9,12-Octadecatetraenoyl Coenzyme A  (peroxisome)
   Genes: EHHADH or ECI2
   Evidence: PMID 2303409, 10419495

205. Fatty Acid Beta Oxidation (C18:4->C16:3), Peroxisomal
   CoA + H2O + NAD+ + 2,6,9,12-Octadecatetraenoyl Coenzyme A => acetyl-CoA + H+ + NADH + 4,7,10-Hexadecatrienoyl Coenzyme A  (peroxisome)
   Genes: ACAA1 or EHHADH or HSD17B4
   Evidence: PMID 20064629

206. Fatty Acid Beta Oxidation (C16:3->C16:4), Peroxisomal
   O2 + 4,7,10-Hexadecatrienoyl Coenzyme A => H2O2 + 2,4,7,10-Hexadecatetraenoyl Coenzyme A  (peroxisome)
   Genes: ACOX1
   Evidence: PMID 18536048, 17458872

207. Fatty Acid Beta Oxidation (C16:4->C16:3), Peroxisomal
   H+ + NADPH + 2,4,7,10-Hexadecatetraenoyl Coenzyme A => NADP+ + 3,7,10-Hexadecatrienoyl Coenzyme A  (peroxisome)
   Genes: DECR2
   Evidence: PMID 11514237

208. Isomerization (C16:3), Peroxisomal
   3,7,10-Hexadecatrienoyl Coenzyme A => 2,7,10-Hexadecatrienoyl Coenzyme A  (peroxisome)
   Genes: EHHADH or ECI2
   Evidence: PMID 2303409, 10419495

209. Fatty Acid Beta Oxidation (C16:3->C14:2), Peroxisomal
   CoA + H2O + NAD+ + 2,7,10-Hexadecatrienoyl Coenzyme A => acetyl-CoA + H+ + NADH + 5,8-Tetradecadienoyl Coenzyme A  (peroxisome)
   Genes: ACAA1 or EHHADH or HSD17B4
   Evidence: PMID 20558530

210. Fatty Acid Beta Oxidation (C14:2->C12:2), Peroxisomal
   CoA + H2O + NAD+ + O2 + 5,8-Tetradecadienoyl Coenzyme A => acetyl-CoA + H+ + H2O2 + NADH + 3,6-Dodecadienoyl Coenzyme A  (peroxisome)
   Genes: ACAA1 or EHHADH or HSD17B4 or ACOX1
   Evidence: PMID 20558530

211. Isomerization (C12:2), Peroxisomal
   3,6-Dodecadienoyl Coenzyme A => 2,6-Dodecadienoyl Coenzyme A  (peroxisome)
   Genes: EHHADH or ECI2
   Evidence: PMID 2303409, 10419495

212. Fatty Acid Beta Oxidation (C12:2->C10:1), Peroxisomal
   CoA + H2O + NAD+ + 2,6-Dodecadienoyl Coenzyme A => 4-cis-decenoyl-CoA + acetyl-CoA + H+ + NADH  (peroxisome)
   Genes: ACAA1 or EHHADH or HSD17B4
   Evidence: PMID 20558530

213. RE1519X, EC 1.3.99.13
   4-cis-decenoyl-CoA + FAD <=> 2-trans-4-cis-decadienoyl-CoA + FADH2  (peroxisome)
   Genes: ACOX3 or ACOX1
   Evidence: PMID 10407780, 11356167, 8973539

214. Fatty Acid Beta Oxidation (C10:2->C10:1), Peroxisomal
   2-trans-4-cis-decadienoyl-CoA + H+ + NADPH => NADP+ + trans-3-decenoyl-CoA  (peroxisome)
   Genes: DECR2
   Evidence: PMID 11514237

215. Isomerization (C10:1), Peroxisomal
   trans-3-decenoyl-CoA => (2E)-decenoyl-CoA  (peroxisome)
   Genes: EHHADH or ECI2
   Evidence: PMID 2303409, 10419495

216. Fatty Acid Beta Oxidation (C10:1->C8:0), Peroxisomal
   (2E)-decenoyl-CoA + CoA + H2O + NAD+ => acetyl-CoA + H+ + NADH + octanoyl-CoA  (peroxisome)
   Genes: ACAA1 or EHHADH or HSD17B4
   Evidence: PMID 20558530

217. Fatty Acid Beta Oxidation (C10:1->C10:2), Peroxisomal
   4-cis-decenoyl-CoA + O2 => 2-trans-4-cis-decadienoyl-CoA + H2O2  (peroxisome)
   Genes: ACOX1
   Evidence: PMID 18536048, 17458872

218. Beta Oxidation of Long Chain Fatty Acid, EC 4.2.1.74
   (6Z,9Z,12Z,15Z,18Z,21Z)-tetracosahexaenoyl-CoA + CoA + H2O + NAD+ + O2 => (4Z,7Z,10Z,13Z,16Z,19Z)-docosahexaenoyl-CoA + acetyl-CoA + H+ + H2O2 + NADH  (peroxisome)
   Genes: ACAA1 or EHHADH or HSD17B4 or ACOX1

219. Beta Oxidation of Long Chain Fatty Acid, EC 4.2.1.74
   (4Z,7Z,10Z,13Z,16Z,19Z)-docosahexaenoyl-CoA + CoA + H2O + NAD+ => acetyl-CoA + H+ + NADH + (5Z,8Z,11Z,14Z,17Z)-eicosapentaenoyl-CoA  (peroxisome)
   Genes: ACAA1 or EHHADH or HSD17B4 or ACOX1

220. Beta Oxidation of Long Chain Fatty Acid, EC 4.2.1.74
   CoA + H2O + hexacosanoyl-CoA + NAD+ + O2 => acetyl-CoA + H+ + H2O2 + NADH + tetracosanoyl-CoA  (peroxisome)
   Genes: ACAA1 or EHHADH or HSD17B4 or ACOX1

221. Beta Oxidation of Long Chain Fatty Acid, EC 4.2.1.74
   2 CoA + 2 H2O + 2 NAD+ + 2 O2 + tetracosanoyl-CoA => 2 acetyl-CoA + eicosanoyl-CoA + 2 H+ + 2 H2O2 + 2 NADH  (peroxisome)
   Genes: ACAA1 or EHHADH or HSD17B4 or ACOX1

222. Beta Oxidation of Long Chain Fatty Acid, EC 4.2.1.74
   CoA + eicosanoyl-CoA + H2O + NAD+ + O2 => acetyl-CoA + H+ + H2O2 + NADH + stearoyl-CoA  (peroxisome)
   Genes: ACAA1 or EHHADH or HSD17B4 or ACOX1

223. Beta Oxidation of Long Chain Fatty Acid, EC 2.3.1.16
   CoA + H2O + NAD+ + O2 + stearoyl-CoA => acetyl-CoA + H+ + H2O2 + NADH + palmitoyl-CoA  (peroxisome)
   Genes: ACAA1 or EHHADH or HSD17B4 or ACOX1

224. Beta Oxidation of Long Chain Fatty Acid, EC 4.2.1.74
   4 CoA + 4 H2O + 4 NAD+ + 4 O2 + palmitoyl-CoA => 4 acetyl-CoA + 4 H+ + 4 H2O2 + 4 NADH + octanoyl-CoA  (peroxisome)
   Genes: ACAA1 or EHHADH or HSD17B4 or ACOX1

225. Palmitoyl Coenzyme A:L-Carnitine O-Palmitoyltransferase, EC 2.3.1.21
   L-carnitine + palmitoyl-CoA <=> CoA + L-palmitoylcarnitine  (peroxisome)
   Genes: CPT1A or CPT2
   Evidence: PMID 1735445, 1988962, 2355017, 6361812, 7892212

226. Fatty Acid Beta Oxidation (C16->C14), Peroxisomal
   CoA + H2O + NAD+ + O2 + palmitoyl-CoA => acetyl-CoA + H+ + H2O2 + myristoyl-CoA + NADH  (peroxisome)
   Genes: ACAA1 or EHHADH or HSD17B4 or ACOX1
   Evidence: PMID 11411544, 7876265

227. Fatty Acid Beta Oxidation (C14->C12), Peroxisomal
   CoA + H2O + myristoyl-CoA + NAD+ + O2 => acetyl-CoA + H+ + H2O2 + lauroyl-CoA + NADH  (peroxisome)
   Genes: ACAA1 or EHHADH or HSD17B4 or ACOX1
   Evidence: PMID 11411544

228. Fatty Acid Beta Oxidation (C12->C10), Peroxisomal
   CoA + H2O + lauroyl-CoA + NAD+ + O2 => acetyl-CoA + decanoyl-CoA + H+ + H2O2 + NADH  (peroxisome)
   Genes: ACAA1 or EHHADH or HSD17B4 or ACOX1
   Evidence: PMID 11411544

229. Fatty Acid Beta Oxidation (C10->C8), Peroxisomal
   CoA + decanoyl-CoA + H2O + NAD+ + O2 => acetyl-CoA + H+ + H2O2 + NADH + octanoyl-CoA  (peroxisome)
   Genes: ACAA1 or EHHADH or HSD17B4 or ACOX1
   Evidence: PMID 11411544

230. Fatty Acid Beta Oxidation (C24->C22), Peroxisomal
   CoA + H2O + NAD+ + O2 + tetracosanoyl-CoA => acetyl-CoA + docosanoyl-CoA + H+ + H2O2 + NADH  (peroxisome)
   Genes: ACAA1 or EHHADH or HSD17B4 or ACOX1

231. Fatty Acid Beta Oxidation (C22->C20), Peroxisomal
   CoA + docosanoyl-CoA + H2O + NAD+ + O2 => acetyl-CoA + eicosanoyl-CoA + H+ + H2O2 + NADH  (peroxisome)
   Genes: ACAA1 or EHHADH or HSD17B4 or ACOX1
   Evidence: PMID 11124748

232. Heptadecanoate Transport into the Mitochondria, EC 1.1.1.88
   heptadecanoylcarnitine [cytosol] <=> heptadecanoylcarnitine [mitochondria]
   Genes: SLC25A20
   Evidence: PMID 14598172

233. Lecithin-Cholesterol Acyltransferase, EC 2.3.1.43
   cholesterol + PC-LD pool => cholesterol-ester pool + 2-lysolecithin pool  (extracellular)
   Genes: LCAT
   Evidence: PMID 11435418, 11966470

234. Transport into the Mitochondria (Carnitine), EC 4.4.1.5
   (6Z,9Z)-octadecadienoylcarnitine [cytosol] <=> (6Z,9Z)-octadecadienoylcarnitine [mitochondria]
   Genes: SLC25A20

235. Transport into the Mitochondria (Carnitine)
   linoleic-carnitine [cytosol] <=> linoleic-carnitine [mitochondria]
   Genes: SLC25A20

236. Transport into the Mitochondria (Carnitine)
   gamma-linolenoylcarnitine [cytosol] <=> gamma-linolenoylcarnitine [mitochondria]
   Genes: SLC25A20

237. Lipase, Extracellular, EC 3.1.1.3
   H2O + 1,2-diacylglycerol-LD-TAG pool => H+ + 1-acylglycerol-3P-LD-TG1 pool + R Total  (extracellular)
   Genes: LIPC
   Evidence: PMID 14630921

238. Lipase, Extracellular, EC 3.1.1.23
   H2O + 1-acylglycerol-3P-LD-TG1 pool => glycerol + H+ + R Total 2 Position  (extracellular)
   Genes: LIPC
   Evidence: PMID 14630921

239. Transport into the Mitochondria from Cytosol (Carnitine)
   O-propanoylcarnitine [cytosol] <=> O-propanoylcarnitine [mitochondria]
   Genes: SLC25A20
   Evidence: PMID 7654220

240. Pentadecanoate Transport into the Mitochondria, EC 4.2.1.17
   pentadecanoylcarnitine [cytosol] <=> pentadecanoylcarnitine [mitochondria]
   Genes: SLC25A20
   Evidence: PMID 14598172

241. Carnitine Fatty-Acyl Transferase, EC 2.3.1.21
   L-carnitine + R Total 2 Coenzyme A <=> CoA + R Total 2 Carnitine  (cytosol)
   Genes: CPT1A or CPT1C or CPT1B
   Evidence: PMID 1988962

242. R Group Transport into the Mitochondria, EC 1.7.14.1
   R Total 2 Carnitine [cytosol] <=> R Total 2 Carnitine [mitochondria]
   Genes: SLC25A20
   Evidence: PMID 14598172

243. Carnitine Fatty-Acyl Transferase, EC 2.3.1.21
   L-carnitine + R Total 3 Coenzyme A <=> CoA + R Total 3 Carnitine  (cytosol)
   Genes: CPT1A or CPT1C or CPT1B
   Evidence: PMID 1988962

244. R Group Transport into the Mitochondria, EC 5.3.1.6
   R Total 3 Carnitine [cytosol] <=> R Total 3 Carnitine [mitochondria]
   Genes: SLC25A20
   Evidence: PMID 14598172

245. Carnitine Fatty-Acyl Transferase, EC 2.3.1.21
   L-carnitine + R Total Coenzyme A <=> CoA + R Total Carnitine  (cytosol)
   Genes: CPT1A or CPT1C or CPT1B
   Evidence: PMID 1988962

246. R Group Transport into the Mitochondria
   R Total Carnitine [cytosol] <=> R Total Carnitine [mitochondria]
   Genes: SLC25A20
   Evidence: PMID 14598172

247. Transport into the Mitochondria (Carnitine), EC 2.4.99.7
   (6Z,9Z,12Z,15Z)-octadecatetraenoylcarnitine [cytosol] <=> (6Z,9Z,12Z,15Z)-octadecatetraenoylcarnitine [mitochondria]
   Genes: SLC25A20

248. Transport into the Mitochondria (Carnitine)
   (9Z,12Z,15Z,18Z,21Z)-tetracosapentaenoylcarnitine [cytosol] <=> (9Z,12Z,15Z,18Z,21Z)-tetracosapentaenoylcarnitine [mitochondria]
   Genes: SLC25A20

249. Transport into the Mitochondria (Carnitine), EC 3.6.1.15
   (6Z,9Z,12Z,15Z,18Z)-tetracosapentaenoylcarnitine [cytosol] <=> (6Z,9Z,12Z,15Z,18Z)-tetracosapentaenoylcarnitine [mitochondria]
   Genes: SLC25A20

250. Transport into the Mitochondria (Carnitine)
   (9Z,12Z,15Z,18Z)-tetracosatetraenoylcarnitine [cytosol] <=> (9Z,12Z,15Z,18Z)-tetracosatetraenoylcarnitine [mitochondria]
   Genes: SLC25A20

251. Transport into the Mitochondria (Carnitine), EC 1.11.1.7
   (5Z,8Z,11Z,14Z,17Z)-eicosapentaenoylcarnitine [cytosol] <=> (5Z,8Z,11Z,14Z,17Z)-eicosapentaenoylcarnitine [mitochondria]
   Genes: SLC25A20

252. Palmitoyl Coenzyme A:L-Carnitine O-Palmitoyltransferase, EC 2.3.1.21
   L-carnitine + linoleoyl-CoA => CoA + linoleic-carnitine  (peroxisome)
   Genes: CPT1A or CPT2
   Evidence: PMID 1735445, 1988962, 2355017, 6361812, 7892212

253. Long-Chain-Fatty-Acid---Coa Ligase, EC 6.2.1.3
   ATP + CoA + palmitolate => AMP + PPi + (2E)-hexadecenoyl-CoA  (endoplasmic reticulum)
   Genes: ACSL4 or ACSL3 or ACSBG2 or SLC27A2 or ACSL1 or ACSL6 or ACSL5
   Evidence: PMID 8584017

254. Long-Chain-Fatty-Acid---Coa Ligase, EC 6.2.1.3
   ATP + CoA + palmitolate => AMP + PPi + (2E)-hexadecenoyl-CoA  (cytosol)
   Genes: ACSL4 or ACSL3 or ACSBG2 or SLC27A2 or ACSL1 or ACSL6 or ACSL5
   Evidence: PMID 8584017

255. Carnitine O-Palmitoyltransferase, EC 2.3.1.21
   L-carnitine + (2E)-hexadecenoyl-CoA <=> CoA + hexadecenoylcarnitine(9)  (cytosol)
   Genes: CPT1A or CPT1C or CPT1B

256. C161 Transport into the Mitochondria, EC 2.3.1.21
   hexadecenoylcarnitine(9) [cytosol] <=> hexadecenoylcarnitine(9) [mitochondria]
   Genes: SLC25A20

257. Long-Chain-Fatty-Acid---Coa Ligase, EC 6.2.1.3
   ATP + CoA + 8 H+ + stearidonic acid => AMP + PPi + stearoyl-CoA  (endoplasmic reticulum)
   Genes: ACSL4 or ACSL3 or ACSBG2 or SLC27A2 or ACSL1 or ACSL6 or ACSL5
   Evidence: PMID 8584017

258. Long-Chain-Fatty-Acid---Coa Ligase, EC 6.2.1.3
   ATP + CoA + 8 H+ + stearidonic acid => AMP + PPi + stearoyl-CoA  (cytosol)
   Genes: ACSL4 or ACSL3 or ACSBG2 or SLC27A2 or ACSL1 or ACSL6 or ACSL5
   Evidence: PMID 8584017

259. Long-Chain-Fatty-Acid---Coa Ligase, EC 6.2.1.3
   ATP + CoA + linolenate => AMP + gamma-linolenoyl-CoA + PPi  (endoplasmic reticulum)
   Genes: ACSL4 or ACSL3 or ACSBG2 or SLC27A2 or ACSL1 or ACSL6 or ACSL5
   Evidence: PMID 8584017

260. Long-Chain-Acyl Coenzyme A Dehydrogenase, EC 2.3.1.86
   3-oxooleoyl-CoA + CoA => acetyl-CoA + palmitoleoyl-CoA  (mitochondria)
   Genes: ACAA1 or HADHB or ACAA2

261. RE1516X, EC 1.3.99.13
   FAD + linoleoyl-CoA <=> FADH2 + trans,cis,cis-2,9,12-octadecatrienoyl-CoA  (peroxisome)
   Genes: ACOX3 or ACOX1
   Evidence: PMID 10407780, 11356167, 8973539

262. RE1517X, EC 1.3.99.13
   cis,cis-palmito-7,10-dienoyl-CoA + FAD <=> FADH2 + trans,cis,cis-2,7,10-hexadecatrienoyl-CoA  (peroxisome)
   Genes: ACOX3 or ACOX1
   Evidence: PMID 10407780, 11356167, 8973539

263. RE1518X, EC 1.3.99.13
   cis,cis-myristo-5,8-dienoyl-CoA + FAD <=> FADH2 + trans-2-cis,cis-5,8-tetradecatrienoyl-CoA  (peroxisome)
   Genes: ACOX3 or ACOX1
   Evidence: PMID 10407780, 11356167, 8973539

264. Dodecenoyl Coenzyme A Isomerase, EC 5.3.3.8
   cis,cis-3,6-dodecadienoyl-CoA <=> trans,cis-lauro-2,6-dienoyl-CoA  (peroxisome)
   Genes: EHHADH or ECI2
   Evidence: PMID 10407780

265. Alpha-Methylacyl Coenzyme A Racemase, EC 5.1.99.4
   25(S)THCA-CoA <=> 25(R)THCA-CoA  (mitochondria)
   Genes: AMACR
   Evidence: PMID 10709654, 11060344, 11864182

266. Alpha-Methylacyl Coenzyme A Racemase, EC 5.1.99.4
   25(S)THCA-CoA <=> 25(R)THCA-CoA  (peroxisome)
   Genes: AMACR
   Evidence: PMID 10709654, 11060344, 11864182

267. Long-Chain-Fatty-Acid- Coenzyme A Ligase, EC 6.2.1.3
   ATP + CoA + palmitolate => AMP + palmitoleoyl-CoA + PPi  (mitochondria)
   Genes: ACSL4 or ACSL3 or ACSL1 or ACSL6 or ACSL5
   Evidence: PMID 10479480, 9784915

268. RE2913X, EC 1.3.99.3
   FAD + palmitoleoyl-CoA <=> FADH2 + trans,cis-hexadeca-2,9-dienoyl-CoA  (peroxisome)
   Genes: ACOX3 or ACOX1
   Evidence: PMID 1047780, 11135616, 8973539

269. RE2914X, EC 1.3.99.3
   (7Z)-tetradecenoyl-CoA + FAD <=> FADH2 + trans,cis-myristo-2,7-dienoyl-CoA  (peroxisome)
   Genes: ACOX3 or ACOX1
   Evidence: PMID 1047780, 11135616, 8973539

270. RE2915M, EC 1.3.99.3
   FADH2 + Trans,Cis-Dodeca-2,5-Dienoyl Coenzyme A <=> (5Z)-dodecenoyl-CoA + FAD  (mitochondria)
   Genes: ACADL or ACADM or ACOX1 or ACADSB
   Evidence: PMID 1047780, 11135616, 8973539

271. Enoyl Coenzyme A Hydratase, EC 4.2.1.17
   H2O + Trans,Cis-Dodeca-2,5-Dienoyl Coenzyme A <=> 3(S)-3-Hydroxydodecen-(5Z)-Oyl Coenzyme A  (mitochondria)
   Genes: HADHA or EHHADH or ECHS1 or HADHB
   Evidence: PMID 10407780, 7923814, 9568246, 9920399

272. 3-Hydroxyacyl Coenzyme A Dehydrogenase, EC 1.1.1.35
   NAD+ + 3(S)-3-Hydroxydodecen-(5Z)-Oyl Coenzyme A <=> H+ + NADH + 3-Oxolaur-Cis-5-Enoyl Coenzyme A  (mitochondria)
   Genes: HSD17B10 or HADHA or EHHADH or HSD17B4 or HADHB or HADH
   Evidence: PMID 11427448

273. Acyl Coenzyme A Oxidase, EC 1.3.3.6
   cis,cis-myristo-5,8-dienoyl-CoA + O2 => H2O2 + trans-2-cis,cis-5,8-tetradecatrienoyl-CoA  (mitochondria)
   Genes: ACOX1
   Evidence: PMID 10407780, 7775433

274. Dodecenoyl Coenzyme A Isomerase, EC 5.3.3.8
   trans-2-cis,cis-5,8-tetradecatrienoyl-CoA <=> (3E,5Z,8Z)-Tetradecatrienoyl Coenzyme A  (mitochondria)
   Genes: EHHADH or ECI1 or ECI2
   Evidence: PMID 10407780, 7775433

275. RE3000M, EC 2.3.1.16
   (3E,5Z,8Z)-Tetradecatrienoyl Coenzyme A <=> Trans-2-Cis,Cis-4,8-Tetradecatrienoyl Coenzyme A  (mitochondria)
   Genes: ECH1
   Evidence: PMID 10407780, 7775433

276. 2,4-Dienoyl Coenzyme A Reductase (NADPH), EC 1.3.1.34
   H+ + NADPH + Trans-2-Cis,Cis-4,8-Tetradecatrienoyl Coenzyme A <=> NADP+ + Trans-3-Cis-8-Tetradecadienoyl Coenzyme A  (mitochondria)
   Genes: DECR1
   Evidence: PMID 10407780, 7775433

277. Dodecenoyl Coenzyme A Isomerase, EC 5.3.3.8
   Trans-2-Cis-8-Tetradecadienoyl Coenzyme A <=> Trans-3-Cis-8-Tetradecadienoyl Coenzyme A  (mitochondria)
   Genes: EHHADH or ECI1 or ECI2
   Evidence: PMID 10407780, 7775433

278. Dodecenoyl Coenzyme A Isomerase, EC 5.3.3.8
   trans-2-cis,cis,cis-8,11,14-eicosatetraenoyl-CoA <=> trans-3-cis-8,11,14-eicosatetraenoyl-CoA  (peroxisome)
   Genes: EHHADH or ECI2
   Evidence: PMID 10407780, 7775433

279. Enoyl Coenzyme A Hydratase, EC 4.2.1.17
   H2O + Trans-2-Cis-8-Tetradecadienoyl Coenzyme A <=> (3S)-3-Hydroxy-Cis-8-Tetradecenoyl Coenzyme A  (mitochondria)
   Genes: HADHA or EHHADH or ECHS1 or HADHB
   Evidence: PMID 10407780, 7775433

280. 3-Hydroxyacyl Coenzyme A Dehydrogenase, EC 1.1.1.35
   NAD+ + (3S)-3-Hydroxy-Cis-8-Tetradecenoyl Coenzyme A <=> H+ + NADH + 3-Oxo-Cis-8-Tetradecenoyl Coenzyme A  (mitochondria)
   Genes: HSD17B10 or EHHADH or HSD17B4 or HADH
   Evidence: PMID 10407780, 7775433

281. Phytanate- Coenzyme A Ligase, EC 6.2.1.24
   ATP + CoA + phytanic acid <=> AMP + PPi + 3(S)-Phytanoyl Coenzyme A  (peroxisome)
   Genes: SLC27A2
   Evidence: PMID 11356164

282. Phytanoyl Coenzyme A Dioxygenase, EC 1.14.11.18
   AKG + O2 + 3(S)-Phytanoyl Coenzyme A => CO2 + succinate + 3(S)-2-Hydroxyphytanoyl Coenzyme A  (peroxisome)
   Genes: PHYH
   Evidence: PMID 8954107

283. RE3072X, EC 1.2.1.3
   3(S)-2-Hydroxyphytanoyl Coenzyme A <=> 2(S)-pristanal + formyl-CoA  (peroxisome)
   Genes: HACL1
   Evidence: PMID 10468558

284. Alpha-Methylacyl Coenzyme A Racemase, EC 5.1.99.4
   (2S,6R,10R)-trimethyl-hendecanoyl-CoA <=> (2R,6R,10R)-trimethyl-hendecanoyl-CoA  (peroxisome)
   Genes: AMACR
   Evidence: PMID 11060359

285. RE3110R, EC 3.3.2.9
   (6Z,9Z,12Z,15Z)-octadecatetraenoyl-CoA + H+ + malonyl-CoA => CO2 + CoA + 3-keto-eicosa-8,11,14,17-all-cis-tetraenoyl-CoA  (endoplasmic reticulum)
   Genes: ELOVL5 or ELOVL1 or ELOVL6 or ELOVL2
   Evidence: PMID 10970790

286. RE3112R, EC 3.1.3.59
   H+ + NADPH + 3-keto-eicosa-8,11,14,17-all-cis-tetraenoyl-CoA <=> NADP+ + 3(S)-hydroxy-all-cis-8,11,14,17-eicosatetraenoyl-CoA  (endoplasmic reticulum)
   Genes: ELOVL1
   Evidence: PMID 10970790

287. RE3113R
   3(S)-hydroxy-all-cis-8,11,14,17-eicosatetraenoyl-CoA <=> H2O + eicosa-(2E,8Z,11Z,14Z,17Z)-pentaenoyl-CoA  (endoplasmic reticulum)
   Genes: ELOVL1
   Evidence: PMID 10970790

288. RE3106R
   H+ + NADPH + eicosa-(2E,8Z,11Z,14Z,17Z)-pentaenoyl-CoA <=> (8Z,11Z,14Z,17Z)-eicosatetraenoyl-CoA + NADP+  (endoplasmic reticulum)
   Genes: ELOVL1
   Evidence: PMID 10970790

289. RE3170R
   (8Z,11Z,14Z,17Z)-eicosatetraenoyl-CoA + H+ + malonyl-CoA => CO2 + CoA + 3-oxo-docosa-10,13,16,19-all-cis-tetraenoyl-CoA  (endoplasmic reticulum)
   Genes: ELOVL5 or ELOVL1 or ELOVL6 or ELOVL2
   Evidence: PMID 10970790

290. RE3171R, EC 6.2.1.3
   H+ + NADPH + 3-oxo-docosa-10,13,16,19-all-cis-tetraenoyl-CoA <=> NADP+ + 3(S)-hydroxy-docosa-10,13,16,19-all-cis-tetraenoyl-CoA  (endoplasmic reticulum)
   Genes: ELOVL1
   Evidence: PMID 10970790

291. RE3172R
   3(S)-hydroxy-docosa-10,13,16,19-all-cis-tetraenoyl-CoA <=> H2O + trans,cis,cis,cis,cis-2,10,13,16,19-docosapentaenoyl-CoA  (endoplasmic reticulum)
   Genes: ELOVL1
   Evidence: PMID 10970790

292. RE3169R, EC 1.1.1.35
   H+ + NADPH + trans,cis,cis,cis,cis-2,10,13,16,19-docosapentaenoyl-CoA <=> 10,13,16,19-docosatetraenoyl-CoA + NADP+  (endoplasmic reticulum)
   Genes: ELOVL1
   Evidence: PMID 10970790

293. RE3174R
   10,13,16,19-docosatetraenoyl-CoA + H+ + malonyl-CoA => CO2 + CoA + 3-oxo-tetracosa-12,15,18,21-all-cis-tetraenoyl-CoA  (endoplasmic reticulum)
   Genes: ELOVL5 or ELOVL1 or ELOVL6 or ELOVL2
   Evidence: PMID 10970790

294. RE3175R
   H+ + NADPH + 3-oxo-tetracosa-12,15,18,21-all-cis-tetraenoyl-CoA <=> NADP+ + 3(S)-hydroxy-tetracosa-12,15,18,21-all-cis-tetraenoyl-CoA  (endoplasmic reticulum)
   Genes: ELOVL1
   Evidence: PMID 10970790

295. RE3176
   3(S)-hydroxy-tetracosa-12,15,18,21-all-cis-tetraenoyl-CoA <=> H2O + trans,cis,cis,cis,cis-2,12,15,18,21-tetracosapentaenoyl-CoA  (endoplasmic reticulum)
   Genes: ELOVL1
   Evidence: PMID 10970790

296. RE3173
   H+ + NADPH + trans,cis,cis,cis,cis-2,12,15,18,21-tetracosapentaenoyl-CoA <=> 12,15,18,21-tetracosatetraenoyl-CoA + NADP+  (endoplasmic reticulum)
   Genes: ELOVL1
   Evidence: PMID 10970790

297. Long-Chain-Fatty-Acid- Coenzyme A Ligase, EC 6.2.1.3
   ATP + CoA + linolenate <=> AMP + linolenoyl-CoA + PPi  (endoplasmic reticulum)
   Genes: ACSL4 or ACSL3 or SLC27A2 or ACSL1 or ACSL6 or ACSL5
   Evidence: PMID 10479480, 9784915

298. RE3124, EC 4.2.1.17
   (7Z,10Z,13Z,16Z,19Z)-docosapentaenoyl-CoA + H+ + malonyl-CoA => 3-oxo-tetracosa-9,12,15,18,21-all-cis-pentaenoyl-CoA + CO2 + CoA  (cytosol)
   Genes: ELOVL5 or ELOVL4 or ELOVL6 or ELOVL2
   Evidence: PMID 10970790

Subsystem: Fatty acid oxidation